One subsystem of Lactobacillus reuteri strain 601g (Tjmoutinho/Lactobacillus), a genome-scale metabolic model of Limosilactobacillus reuteri: 7 reactions and 5 genes.
The model file names no subsystems; reactions are grouped by the subsystem or pathway that their identifiers have in BiGG, VMH, KEGG or MetaCyc, so a group may be only a fragment of its pathway.

- H2O + NAD + 3-Methylsalicylaldehyde <-> NADH + 2 H+ + 3-Methylsalicylate in the cytosol. rxn04723 (EC 1.2.1.-), encoded by 1598_._320_._peg_._246.
- NAD + (2-Naphthyl)methanol <-> NADH + H+ + 2-Naphthaldehyde in the cytosol. (2-naphthyl)methanol:NAD+ oxidoreductase (EC 1.1.1.1), encoded by 1598_._320_._peg_._374 or 1598_._320_._peg_._422 or 1598_._320_._peg_._693 or 1598_._320_._peg_._749.
- H2O + NAD + 2-Naphthaldehyde <-> NADH + 2 H+ + 2-Naphthoic acid in the cytosol. rxn04737 (EC 1.2.1.-), encoded by 1598_._320_._peg_._246.
- H2O + NAD + Salicylaldehyde <-> NADH + 2 H+ + SALC in the cytosol. salicylaldehyde:NAD+ oxidoreductase (EC 1.2.1.-, 1.2.1.65), encoded by 1598_._320_._peg_._246.
- NAD + 1-Naphthalenemethanol <-> NADH + H+ + 1-Naphthaldehyde in the cytosol. 1-hydroxymethylnaphthalene:NAD+ oxidoreductase (EC 1.1.1.1), encoded by 1598_._320_._peg_._374 or 1598_._320_._peg_._422 or 1598_._320_._peg_._693 or 1598_._320_._peg_._749.
- H2O + NAD + 1-Naphthaldehyde <-> NADH + 2 H+ + 1-Naphthoic acid in the cytosol. rxn04727 (EC 1.2.1.-), encoded by 1598_._320_._peg_._246.
- H2O + NAD + 4-Hydroxymethylsalicylaldehyde <-> NADH + 2 H+ + 4-Hydroxymethylsalicylate in the cytosol. rxn04744 (EC 1.2.1.-), encoded by 1598_._320_._peg_._246.

Subsystem: Naphthalene degradation